53346.53 (emmamglass/Bacterial_Pathogens_GENRE_Database): D-Alanine metabolism
Organism: Enterococcus mundtii
3 reactions and 6 genes.
The model file names no subsystems; reactions are grouped by the subsystem or pathway that their identifiers have in BiGG, VMH, KEGG or MetaCyc, so a group may be only a fragment of its pathway.
The model names genes by KEGG entries, such as rrs:RoseRS_2559. These are probably homologs, not this organism's own genes.

- L-Alanine <=> D-Alanine in the cytosol. ALAR (EC 5.1.1.1), encoded by rrs:RoseRS_2559 or emu:EMQU_0209.
- ATP + 2 D-Alanine => Ala-Ala + ADP + Phosphate + H+ in the cytosol. ALAALAr (EC 6.3.2.4), encoded by emt:CPZ25_010890 or emu:EMQU_0205.
- (Ribitol phosphate)n + ATP + D-Alanine <=> O-D-Alanyl-poly(ribitol phosphate) + PPi + AMP + H+ in the cytosol. D-Alanine:poly(ribitol phosphate) ligase (AMP-forming) (EC 6.1.1.13), encoded by emu:EMQU_0745 or emu:EMQU_0743.